One subsystem of HepG2_ecModel_protConstrained (SysBioChalmers/EnzymeConstrained_humanModels), a genome-scale metabolic model of an organism or community that the file does not name: 3 reactions and 1 gene.
The model file names no subsystems; reactions are grouped by the subsystem or pathway that their identifiers have in BiGG, VMH, KEGG or MetaCyc, so a group may be only a fragment of its pathway.

reaction | equation | compartment | EC | gene rule | PMID
HMR_3986 | 2 chitin-component + H2O → chitobiose | extracellular | - | - | -
HMR_7696 | dTTP + glucose-1-phosphate → dTDP-glucose + PPi | cytosol | - | - | -
HMR_8375 | chitin-component + H2O → N-acetylglucosamine | cytosol | 3.2.1.14 | MANSC1 | -

Subsystem: Amino sugar and nucleotide sugar metabolism